Carotenoid biosynthesis in an organism or community that the file does not name
Subsystem of unknown_taxon_SEED_model (freiburgermsu/CommScores), a genome-scale metabolic model of an organism or community that the file does not name. It holds 4 reactions and 4 genes.
The model file names no subsystems; reactions are grouped by the subsystem or pathway that their identifiers have in BiGG, VMH, KEGG or MetaCyc, so a group may be only a fragment of its pathway.

1. Geranylgeranyl diphosphate geranylgeranyl diphosphate geranylgeranyltransferase (rxn01489_c0), EC 2.5.1.32, 2.5.1.99
   2 Geranylgeranyl diphosphate => PPi + H+ + Prephytoene diphosphate  (cytosol)
   Genes: PAl_S11_assembly.RAST.CDS.3065 or PAl_S11_assembly.RAST.CDS.3065_mRNA

2. prephytoene diphosphate geranylgeranyl diphosphate geranylgeranyltransferase (rxn02945_c0), EC 2.5.1.32
   Prephytoene diphosphate => PPi + H+ + 15-cis-Phytoene  (cytosol)
   Genes: PAl_S11_assembly.RAST.CDS.3065 or PAl_S11_assembly.RAST.CDS.3065_mRNA

3. prephytoene diphosphate geranylgeranyl diphosphate geranylgeranyltransferase (rxn05031_c0), EC 2.5.1.32
   Prephytoene diphosphate => PPi + H+ + Phytoene  (cytosol)
   Genes: PAl_S11_assembly.RAST.CDS.3065 or PAl_S11_assembly.RAST.CDS.3065_mRNA

4. carotenoid beta end group lyase decyclizing (rxn03646_c0), EC 5.5.1.19
   Lycopene <=> gamma-Carotene  (cytosol)
   Genes: PAl_S11_assembly.RAST.CDS.3067 or PAl_S11_assembly.RAST.CDS.3067_mRNA